Path2Models BMID000000140331: Glycine, serine and threonine metabolism
Organism: Streptobacillus moniliformis (strain ATCC 14647 / DSM 12112 / NCTC 10651 / 9901)
10 reactions and 11 genes.
The model assigns no subsystems; reactions are grouped by the KEGG pathway of their KEGG reaction, so a group may be only a fragment of its pathway. Arrows are two-way because the pipeline did not curate directions.

1. 2-Phospho-D-glycerate 2,3-phosphomutase (MNXR4195_i), EC 5.4.2.1, 5.4.2.4
   3-phospho-D-glycerate <=> 2-phospho-D-glycerate  (intracellular)
   Genes: gpmA or SMON_RS07000 or MetaCyc_GHY8_1423_MONOMER
   KEGG R01518

2. ATP:L-aspartate 4-phosphotransferase (MNXR861_i), EC 2.7.2.4
   ATP + L-aspartate(1-) <=> 4-phosphonato-L-aspartic acid(2-) + ADP  (intracellular)
   Genes: SMON_RS05065 or MetaCyc_GHY8_1032_MONOMER
   KEGG R00480

3. L-Aspartate-4-semialdehyde:NADP+ oxidoreductase (phosphorylating) (MNXR832_i), EC 1.2.1.11
   H(+) + 4-phosphonato-L-aspartic acid(2-) + NADPH <=> L-aspartate 4-semialdehyde + NADP(+) + phosphate  (intracellular)
   Genes: asd or MetaCyc_GHY8_1027_MONOMER
   KEGG R02291

4. L-homoserine:NADP+ oxidoreductase (MNXR3045_i), EC 1.1.1.3
   H(+) + L-aspartate 4-semialdehyde + NADPH <=> L-homoserine zwitterion + NADP(+)  (intracellular)
   Genes: MetaCyc_GHY8_1032_MONOMER
   KEGG R01775

5. L-threonine ammonia-lyase (2-oxobutanoate-forming) (MNXR5058_i), EC 4.3.1.19
   NH4(+) + 2-oxobutanoate <=> L-threonine zwitterion  (intracellular)
   Genes: ilvA or MetaCyc_GHY8_1383_MONOMER
   KEGG R00996

6. L-threonine:NAD+ oxidoreductase (MNXR5057_i), EC 1.1.1.103
   2 H(+) + NADH(2-) + L-2-amino-3-oxobutanoate <=> L-threonine zwitterion + NAD(+)  (intracellular)
   Genes: MetaCyc_GHY8_587_MONOMER
   KEGG R01465

7. dihydrolipoylprotein:NAD+ oxidoreductase (MNXR2572_i), EC 1.8.1.4
   H(+) + NADH(2-) + lipoylprotein <=> dihydrolipoylprotein + NAD(+)  (intracellular)
   Genes: lpdA
   KEGG R03815

8. L-serine ammonia-lyase (MNXR4812_i), EC 4.2.1.13, 4.3.1.15, 4.3.1.17, 4.3.1.19
   NH4(+) + pyruvate <=> L-serine  (intracellular)
   Genes: ilvA
   KEGG R00220

9. 5,10-Methylenetetrahydrofolate:glycine hydroxymethyltransferase (MNXR2619_i), EC 2.1.2.1
   (6R)-5,10-methylenetetrahydrofolate + H2O + glycine <=> L-serine + (6S)-5,6,7,8-tetrahydrofolate  (intracellular)
   KEGG R00945

10. aminoacetone:oxygen oxidoreductase(deaminating) (MNXR314_i), EC 1.4.3.21, 1.4.3.4
   NH4(+) + hydrogen peroxide + methylglyoxal <=> ammonioacetone + H2O + dioxygen  (intracellular)
   KEGG R02529

Genes: gpmA, SMON_RS07000, MetaCyc_GHY8_1423_MONOMER, SMON_RS05065, MetaCyc_GHY8_1032_MONOMER, ilvA, MetaCyc_GHY8_1383_MONOMER, asd, MetaCyc_GHY8_1027_MONOMER, lpdA, MetaCyc_GHY8_587_MONOMER